Glycerophospholipid metabolism in Rhodopseudomonas palustris CGA009
Subsystem of KBase model GCF_000195775.1, a genome-scale metabolic model of Rhodopseudomonas palustris CGA009. It holds 105 reactions and 18 genes.
The model file names no subsystems; reactions are grouped by the subsystem or pathway that their identifiers have in BiGG, VMH, KEGG or MetaCyc, so a group may be only a fragment of its pathway.

reaction | equation | compartment | EC | gene rule | PMID
rxn08807_c0: Lysophospholipase L1 (2-acylglycerophosphoethanolamine, n-C16:1) (periplasm) | H2O + 1-Acyl-sn-glycero-3-phosphoethanolamine hexadec-9-enoyl ⇌ H+ + Glycerophosphoethanolamine + hexadecenoate | cytosol | 3.1.1.5 | TX73_RS07670 or TX73_RS04565 | -
rxn08838_c0: Lysophospholipase L2 (2-acylglycerophosphoethanolamine, n-C12:0) | H2O + 2-Acyl-sn-glycero-3-phosphoethanolamine dodecanoyl ⇌ H+ + Glycerophosphoethanolamine + ddca | cytosol | 3.1.1.5 | TX73_RS07670 or TX73_RS04565 | -
rxn08809_c0: Lysophospholipase L1 (2-acylglycerophosphoethanolamine, n-C18:1) (periplasm) | H2O + L-2-Lysophosphatidylethanolamine ⇌ H+ + Glycerophosphoethanolamine + octadecenoate | cytosol | 3.1.1.5 | TX73_RS07670 or TX73_RS04565 | -
rxn08841_c0: Lysophospholipase L2 (2-acylglycerophosphoethanolamine, n-C16:0) | H2O + 2-Acyl-sn-glycero-3-phosphoethanolamine (n-C16:0) ⇌ H+ + Palmitate + Glycerophosphoethanolamine | cytosol | 3.1.1.5 | TX73_RS07670 or TX73_RS04565 | -
rxn08799_c0: Lysophospholipase L1 (2-acylglycerophosphotidate, n-C16:0) (periplasm) | H2O + 1-hexadecanoyl-sn-glycerol 3-phosphate ⇌ 2 H+ + Glycerol-3-phosphate + Palmitate | cytosol | 3.1.1.5 | TX73_RS07670 or TX73_RS04565 | -
rxn08817_c0: Lysophospholipase L2 (2-acylglycerophosphotidate, n-C12:0) | H2O + 2-dodecanoyl-sn-glycerol 3-phosphate ⇌ 2 H+ + Glycerol-3-phosphate + ddca | cytosol | 3.1.1.5 | TX73_RS07670 or TX73_RS04565 | -
rxn08796_c0: Lysophospholipase L1 (2-acylglycerophosphotidate, n-C12:0) (periplasm) | H2O + 1-dodecanoyl-sn-glycerol 3-phosphate ⇌ H+ + Glycerol-3-phosphate + ddca | cytosol | 3.1.1.5 | TX73_RS07670 or TX73_RS04565 | -
rxn08823_c0: Lysophospholipase L2 (2-acylglycerophosphotidate, n-C18:1) | H2O + 2-octadec-11-enoyl-sn-glycerol 3-phosphate ⇌ 2 H+ + Glycerol-3-phosphate + octadecenoate | cytosol | 3.1.1.5 | TX73_RS07670 or TX73_RS04565 | -
rxn08802_c0: Lysophospholipase L1 (2-acylglycerophosphotidate, n-C18:1) (periplasm) | H2O + 1-octadec-11-enoyl-sn-glycerol 3-phosphate ⇌ 2 H+ + Glycerol-3-phosphate + octadecenoate | cytosol | 3.1.1.5 | TX73_RS07670 or TX73_RS04565 | -
rxn00612_c0: sn-Glycerol-3-phosphate:NADP+ 2-oxidoreductase | NADP + Glycerol-3-phosphate ⇌ NADPH + H+ + Glycerone-phosphate | cytosol | 1.1.1.94 | TX73_RS01315 | -
rxn00611_c0: sn-Glycerol-3-phosphate:NAD+ 2-oxidoreductase | NAD + Glycerol-3-phosphate ⇌ NADH + H+ + Glycerone-phosphate | cytosol | 1.1.1.8, 1.1.1.94 | TX73_RS01315 | -
rxn00616_c0: sn-Glycerol-3-phosphate:(acceptor) 2-oxidoreductase | FAD + H+ + Glycerol-3-phosphate ⇌ Glycerone-phosphate + FADH2 | cytosol | 1.1.5.3, 1.1.99.5 | TX73_RS22495 | -
rxn08551_c0: glycerol-3-phosphate acyltransferase (C18:0) | H+ + Glycerol-3-phosphate + Octadecanoyl-ACP → ACP + 1-octadecanoyl-sn-glycerol 3-phosphate | cytosol | 2.3.1.15 | TX73_RS15905 and TX73_RS13990 | -
rxn08801_c0: Lysophospholipase L1 (2-acylglycerophosphotidate, n-C18:0) (periplasm) | H2O + 1-octadecanoyl-sn-glycerol 3-phosphate ⇌ H+ + Glycerol-3-phosphate + ocdca | cytosol | 3.1.1.5 | TX73_RS07670 or TX73_RS04565 | -
rxn09111_c0: Phosphatidylglycerol synthase (n-C16:0) | Glycerol-3-phosphate + CDP-1,2-dihexadecanoylglycerol ⇌ CMP + Phosphatidylglycerophosphate dihexadecanoyl | cytosol | 2.7.8.5 | TX73_RS05970 and TX73_RS15560 | -
rxn09104_c0: phosphatidylglycerol phosphate phosphatase (n-C16:0) | H2O + Phosphatidylglycerophosphate dihexadecanoyl → Phosphate + H+ + Phosphatidylglycerol dihexadecanoyl | cytosol | 3.1.3.27 | TX73_RS13030 | -
rxn09114_c0: Phosphatidylglycerol synthase (n-C18:1) | Glycerol-3-phosphate + CDP-1,2-dioctadec-11-enoylglycerol ⇌ CMP + Phosphatidylglycerophosphate dioctadec-11-enoyl | cytosol | 2.7.8.5 | TX73_RS05970 and TX73_RS15560 | -
rxn09107_c0: phosphatidylglycerol phosphate phosphatase (n-C18:1) | H2O + Phosphatidylglycerophosphate dioctadec-11-enoyl → Phosphate + H+ + Phosphatidylglycerol dioctadec-11-enoyl | cytosol | 3.1.3.27 | TX73_RS13030 | -
rxn08822_c0: Lysophospholipase L2 (2-acylglycerophosphotidate, n-C18:0) | H2O + 2-octadecanoyl-sn-glycerol 3-phosphate ⇌ 2 H+ + Glycerol-3-phosphate + ocdca | cytosol | 3.1.1.5 | TX73_RS07670 or TX73_RS04565 | -
rxn08821_c0: Lysophospholipase L2 (2-acylglycerophosphotidate, n-C16:1) | H2O + 2-hexadec-9-enoyl-sn-glycerol 3-phosphate ⇌ 2 H+ + Glycerol-3-phosphate + hexadecenoate | cytosol | 3.1.1.5 | TX73_RS07670 or TX73_RS04565 | -
rxn08546_c0: glycerol-3-phosphate acyltransferase (C12:0) | Glycerol-3-phosphate + Dodecanoyl-ACP → ACP + 1-dodecanoyl-sn-glycerol 3-phosphate | cytosol | 2.3.1.15 | TX73_RS15905 and TX73_RS13990 | -
rxn08083_c0: 1-tetradecanoyl-sn-glycerol 3-phosphate O-acyltransferase (n-C12:0) | H+ + Dodecanoyl-ACP + 1-dodecanoyl-sn-glycerol 3-phosphate → ACP + 1,2-didodecanoyl-sn-glycerol 3-phosphate | cytosol | 2.3.1.51 | TX73_RS24200 and TX73_RS22095 | -
rxn08306_c0: CDP-diacylglycerol synthetase (n-C12:0) | CTP + 1,2-didodecanoyl-sn-glycerol 3-phosphate ⇌ PPi + H+ + CDP-1,2-didodecanoylglycerol | cytosol | 2.7.7.41 | TX73_RS14875 | -
rxn09205_c0: Phosphatidylserine syntase (n-C12:0) | L-Serine + CDP-1,2-didodecanoylglycerol → CMP + 2 H+ + phosphatidylserine didodecanoyl | cytosol | 2.7.8.8 | TX73_RS10235 | -
rxn09197_c0: Phosphatidylserine decarboxylase (n-C12:0) | 2 H+ + phosphatidylserine didodecanoyl ⇌ CO2 + phosphatidylethanolamine didodecanoyl | cytosol | 4.1.1.65 | TX73_RS10230 | -
rxn09108_c0: Phosphatidylglycerol synthase (n-C12:0) | Glycerol-3-phosphate + CDP-1,2-didodecanoylglycerol ⇌ CMP + Phosphatidylglycerophosphate didodecanoyl | cytosol | 2.7.8.5 | TX73_RS05970 and TX73_RS15560 | -
rxn09101_c0: phosphatidylglycerol phosphate phosphatase (n-C14:0) | H2O + Phosphatidylglycerophosphate didodecanoyl → Phosphate + H+ + Phosphatidylglycerol didodecanoyl | cytosol | 3.1.3.27 | TX73_RS13030 | -
rxn08294_c0: diacylglycerol kinase (n-C12:0) | ATP + 1,2-Diacyl-sn-glycerol didodecanoyl ⇌ ADP + 1,2-didodecanoyl-sn-glycerol 3-phosphate | cytosol | 2.7.1.107 | TX73_RS10140 | -
rxn09113_c0: Phosphatidylglycerol synthase (n-C18:0) | Glycerol-3-phosphate + CDP-1,2-dioctadecanoylglycerol ⇌ CMP + Phosphatidylglycerophosphate dioctadecanoyl | cytosol | 2.7.8.5 | TX73_RS05970 and TX73_RS15560 | -
rxn09106_c0: phosphatidylglycerol phosphate phosphatase (n-C18:0) | H2O + Phosphatidylglycerophosphate dioctadecanoyl → Phosphate + H+ + Phosphatidylglycerol dioctadecanoyl | cytosol | 3.1.3.27 | TX73_RS13030 | -
rxn08820_c0: Lysophospholipase L2 (2-acylglycerophosphotidate, n-C16:0) | H2O + 2-hexadecanoyl-sn-glycerol 3-phosphate ⇌ 2 H+ + Glycerol-3-phosphate + Palmitate | cytosol | 3.1.1.5 | TX73_RS07670 or TX73_RS04565 | -
rxn08547_c0: glycerol-3-phosphate acyltransferase (C14:0) | Glycerol-3-phosphate + Myristoyl-ACP → ACP + 1-tetradecanoyl-sn-glycerol 3-phosphate | cytosol | 2.3.1.15 | TX73_RS15905 and TX73_RS13990 | -
rxn08084_c0: 1-tetradecanoyl-sn-glycerol 3-phosphate O-acyltransferase (n-C14:0) | H+ + Myristoyl-ACP + 1-tetradecanoyl-sn-glycerol 3-phosphate → ACP + 1,2-ditetradecanoyl-sn-glycerol 3-phosphate | cytosol | 2.3.1.51 | TX73_RS24200 and TX73_RS22095 | -
rxn08307_c0: CDP-diacylglycerol synthetase (n-C14:0) | CTP + 1,2-ditetradecanoyl-sn-glycerol 3-phosphate ⇌ PPi + H+ + CDP-1,2-ditetradecanoylglycerol | cytosol | 2.7.7.41 | TX73_RS14875 | -
rxn09206_c0: Phosphatidylserine syntase (n-C14:0) | L-Serine + CDP-1,2-ditetradecanoylglycerol → CMP + 2 H+ + phosphatidylserine ditetradecanoyl | cytosol | 2.7.8.8 | TX73_RS10235 | -
rxn09198_c0: Phosphatidylserine decarboxylase (n-C14:0) | 2 H+ + phosphatidylserine ditetradecanoyl ⇌ CO2 + phosphatidylethanolamine ditetradecanoyl | cytosol | 4.1.1.65 | TX73_RS10230 | -
rxn09109_c0: Phosphatidylglycerol synthase (n-C14:0) | Glycerol-3-phosphate + CDP-1,2-ditetradecanoylglycerol ⇌ CMP + Phosphatidylglycerophosphate ditetradecanoyl | cytosol | 2.7.8.5 | TX73_RS05970 and TX73_RS15560 | -
rxn09102_c0: phosphatidylglycerol phosphate phosphatase (n-C14:0) | H2O + Phosphatidylglycerophosphate ditetradecanoyl → Phosphate + H+ + Phosphatidylglycerol ditetradecanoyl | cytosol | 3.1.3.27 | TX73_RS13030 | -
rxn08295_c0: diacylglycerol kinase (n-C14:0) | ATP + 1,2-Diacyl-sn-glycerol ditetradecanoyl ⇌ ADP + 1,2-ditetradecanoyl-sn-glycerol 3-phosphate | cytosol | 2.7.1.107 | TX73_RS10140 | -
rxn08797_c0: Lysophospholipase L1 (2-acylglycerophosphotidate, n-C14:0) (periplasm) | H2O + 1-tetradecanoyl-sn-glycerol 3-phosphate ⇌ H+ + Glycerol-3-phosphate + Myristic acid | cytosol | 3.1.1.5 | TX73_RS07670 or TX73_RS04565 | -
rxn08552_c0: glycerol-3-phosphate acyltransferase (C18:1) | 2 H+ + Glycerol-3-phosphate + Octadecenoyl-ACP → ACP + 1-octadec-11-enoyl-sn-glycerol 3-phosphate | cytosol | 2.3.1.15 | TX73_RS15905 and TX73_RS13990 | -
rxn08089_c0: 1-octadec-7-enoyl-sn-glycerol 3-phosphate O-acyltransferase (n-C18:1) | H+ + Octadecenoyl-ACP + 1-octadec-11-enoyl-sn-glycerol 3-phosphate → ACP + 1,2-dioctadec-11-enoyl-sn-glycerol 3-phosphate | cytosol | 2.3.1.51 | TX73_RS24200 and TX73_RS22095 | -
rxn08300_c0: diacylglycerol kinase (n-C18:1) | ATP + 1,2-Diacyl-sn-glycerol dioctadec-11-enoyl ⇌ ADP + 1,2-dioctadec-11-enoyl-sn-glycerol 3-phosphate | cytosol | 2.7.1.107 | TX73_RS10140 | -
rxn08312_c0: CDP-diacylglycerol synthetase (n-C18:1) | CTP + 1,2-dioctadec-11-enoyl-sn-glycerol 3-phosphate ⇌ PPi + H+ + CDP-1,2-dioctadec-11-enoylglycerol | cytosol | 2.7.7.41 | TX73_RS14875 | -
rxn09211_c0: Phosphatidylserine syntase (n-C18:1) | L-Serine + CDP-1,2-dioctadec-11-enoylglycerol → CMP + 2 H+ + phosphatidylserine dioctadec-11-enoyl | cytosol | 2.7.8.8 | TX73_RS10235 | -
rxn09203_c0: Phosphatidylserine decarboxylase (n-C18:1) | 2 H+ + phosphatidylserine dioctadec-11-enoyl ⇌ CO2 + phosphatidylethanolamine dioctadec-11-enoyl | cytosol | 4.1.1.65 | TX73_RS10230 | -
rxn09110_c0: Phosphatidylglycerol synthase (n-C14:1) | Glycerol-3-phosphate + CDP-1,2-ditetradec-7-enoylglycerol ⇌ CMP + Phosphatidylglycerophosphate ditetradec-7-enoyl | cytosol | 2.7.8.5 | TX73_RS05970 and TX73_RS15560 | -
rxn09103_c0: phosphatidylglycerol phosphate phosphatase (n-C14:1) | H2O + Phosphatidylglycerophosphate ditetradec-7-enoyl → Phosphate + H+ + Phosphatidylglycerol ditetradec-7-enoyl | cytosol | 3.1.3.27 | TX73_RS13030 | -
rxn08818_c0: Lysophospholipase L2 (2-acylglycerophosphotidate, n-C14:0) | H2O + 2-tetradecanoyl-sn-glycerol 3-phosphate ⇌ 2 H+ + Glycerol-3-phosphate + Myristic acid | cytosol | 3.1.1.5 | TX73_RS07670 or TX73_RS04565 | -
rxn08548_c0: glycerol-3-phosphate acyltransferase (C14:1) | 2 H+ + Glycerol-3-phosphate + Tetradecenoyl-ACP → ACP + 1-tetradec-7-enoyl-sn-glycerol 3-phosphate | cytosol | 2.3.1.15 | TX73_RS15905 and TX73_RS13990 | -
rxn08798_c0: Lysophospholipase L1 (2-acylglycerophosphotidate, n-C14:1) (periplasm) | H2O + 1-tetradec-7-enoyl-sn-glycerol 3-phosphate → 2 H+ + Glycerol-3-phosphate + tetradecenoate | cytosol | 3.1.1.5 | TX73_RS07670 or TX73_RS04565 | -
rxn08550_c0: glycerol-3-phosphate acyltransferase (C16:1) | 2 H+ + Glycerol-3-phosphate + Hexadecenoyl-ACP → ACP + 1-hexadec-9-enoyl-sn-glycerol 3-phosphate | cytosol | 2.3.1.15 | TX73_RS15905 and TX73_RS13990 | -
rxn08087_c0: 1-hexadec-7-enoyl-sn-glycerol 3-phosphate O-acyltransferase (n-C16:1) | H+ + Hexadecenoyl-ACP + 1-hexadec-9-enoyl-sn-glycerol 3-phosphate → ACP + 1,2-dihexadec-9-enoyl-sn-glycerol 3-phosphate | cytosol | 2.3.1.51 | TX73_RS24200 and TX73_RS22095 | -
rxn08310_c0: CDP-diacylglycerol synthetase (n-C16:1) | CTP + 1,2-dihexadec-9-enoyl-sn-glycerol 3-phosphate ⇌ PPi + H+ + CDP-1,2-dihexadec-9-enoylglycerol | cytosol | 2.7.7.41 | TX73_RS14875 | -
rxn09209_c0: Phosphatidylserine syntase (n-C16:1) | L-Serine + CDP-1,2-dihexadec-9-enoylglycerol → CMP + 2 H+ + phosphatidylserine dihexadec-9-enoyl | cytosol | 2.7.8.8 | TX73_RS10235 | -
rxn09201_c0: Phosphatidylserine decarboxylase (n-C16:1) | 2 H+ + phosphatidylserine dihexadec-9-enoyl ⇌ CO2 + phosphatidylethanolamine dihexadec-9enoyl | cytosol | 4.1.1.65 | TX73_RS10230 | -
rxn09112_c0: Phosphatidylglycerol synthase (n-C16:1) | Glycerol-3-phosphate + CDP-1,2-dihexadec-9-enoylglycerol ⇌ CMP + Phosphatidylglycerophosphate dihexadec-9-enoyl | cytosol | 2.7.8.5 | TX73_RS05970 and TX73_RS15560 | -
rxn09105_c0: phosphatidylglycerol phosphate phosphatase (n-C16:1) | H2O + Phosphatidylglycerophosphate dihexadec-9-enoyl → Phosphate + H+ + Phosphatidylglycerol dihexadec-9-enoyl | cytosol | 3.1.3.27 | TX73_RS13030 | -
rxn08298_c0: diacylglycerol kinase (n-C16:1) | ATP + 1,2-Diacyl-sn-glycerol dihexadec-9-enoyl ⇌ ADP + 1,2-dihexadec-9-enoyl-sn-glycerol 3-phosphate | cytosol | 2.7.1.107 | TX73_RS10140 | -
rxn08800_c0: Lysophospholipase L1 (2-acylglycerophosphotidate, n-C16:1) (periplasm) | H2O + 1-hexadec-9-enoyl-sn-glycerol 3-phosphate ⇌ 2 H+ + Glycerol-3-phosphate + hexadecenoate | cytosol | 3.1.1.5 | TX73_RS07670 or TX73_RS04565 | -
rxn08549_c0: glycerol-3-phosphate acyltransferase (C16:0) | 2 H+ + Glycerol-3-phosphate + Palmitoyl-ACP → ACP + 1-hexadecanoyl-sn-glycerol 3-phosphate | cytosol | 2.3.1.15 | TX73_RS15905 and TX73_RS13990 | -
rxn08086_c0: 1-hexadecanoyl-sn-glycerol 3-phosphate O-acyltransferase (n-C16:0) | H+ + Palmitoyl-ACP + 1-hexadecanoyl-sn-glycerol 3-phosphate → ACP + 1,2-dihexadecanoyl-sn-glycerol 3-phosphate | cytosol | 2.3.1.51 | TX73_RS24200 and TX73_RS22095 | -
rxn08297_c0: diacylglycerol kinase (n-C16:0) | ATP + 1,2-Diacyl-sn-glycerol dihexadecanoyl ⇌ ADP + 1,2-dihexadecanoyl-sn-glycerol 3-phosphate | cytosol | 2.7.1.107 | TX73_RS10140 | -
rxn08309_c0: CDP-diacylglycerol synthetase (n-C16:0) | CTP + 1,2-dihexadecanoyl-sn-glycerol 3-phosphate ⇌ PPi + H+ + CDP-1,2-dihexadecanoylglycerol | cytosol | 2.7.7.41 | TX73_RS14875 | -
rxn09208_c0: Phosphatidylserine syntase (n-C16:0) | L-Serine + CDP-1,2-dihexadecanoylglycerol → CMP + 2 H+ + phosphatidylserine dihexadecanoyl | cytosol | 2.7.8.8 | TX73_RS10235 | -
rxn09200_c0: Phosphatidylserine decarboxylase (n-C16:0) | 2 H+ + phosphatidylserine dihexadecanoyl ⇌ CO2 + phosphatidylethanolamine dihexadecanoyl | cytosol | 4.1.1.65 | TX73_RS10230 | -
rxn08814_c0: Lysophospholipase L1 (2-acylglycerophosphoglycerol, n-C16:1) (periplasm) | H2O + 1-Acyl-sn-glycero-3-phosphoglycerol hexadec-9-enoyl ⇌ H+ + Glycerophosphoglycerol + hexadecenoate | cytosol | 3.1.1.5 | TX73_RS07670 or TX73_RS04565 | -
rxn08669_c0: Glycerophosphodiester phosphodiesterase (Glycerophosphoglycerol) | H2O + Glycerophosphoglycerol → H+ + Glycerol-3-phosphate + Glycerol | cytosol | 3.1.4.46 | TX73_RS16000 | -
rxn08845_c0: Lysophospholipase L2 (2-acylglycerophosphoglycerol, n-C12:0) | H2O + 2-Acyl-sn-glycero-3-phosphoglycerol dodecanoyl ⇌ H+ + ddca + Glycerophosphoglycerol | cytosol | 3.1.1.5 | TX73_RS07670 or TX73_RS04565 | -
rxn08803_c0: Lysophospholipase L1 (2-acylglycerophosphoethanolamine, n-C12:0) (periplasm) | H2O + 1-Acyl-sn-glycero-3-phosphoethanolamine dodecanoyl ⇌ H+ + Glycerophosphoethanolamine + ddca | cytosol | 3.1.1.5 | TX73_RS07670 or TX73_RS04565 | -
rxn08844_c0: Lysophospholipase L2 (2-acylglycerophosphoethanolamine, n-C18:1) | H2O + 2-Acyl-sn-glycero-3-phosphoethanolamine octadec-11-enoyl ⇌ H+ + Glycerophosphoethanolamine + octadecenoate | cytosol | 3.1.1.5 | TX73_RS07670 or TX73_RS04565 | -
rxn08839_c0: Lysophospholipase L2 (2-acylglycerophosphoethanolamine, n-C14:0) | H2O + 2-Acyl-sn-glycero-3-phosphoethanolamine tetradecanoyl ⇌ H+ + Glycerophosphoethanolamine + Myristic acid | cytosol | 3.1.1.5 | TX73_RS07670 or TX73_RS04565 | -
rxn08843_c0: Lysophospholipase L2 (2-acylglycerophosphoethanolamine, n-C18:0) | H2O + 2-Acyl-sn-glycero-3-phosphoethanolamine (n-C18:0) ⇌ H+ + Glycerophosphoethanolamine + ocdca | cytosol | 3.1.1.5 | TX73_RS07670 or TX73_RS04565 | -
rxn08804_c0: Lysophospholipase L1 (2-acylglycerophosphoethanolamine, n-C14:0) (periplasm) | H2O + 1-Acyl-sn-glycero-3-phosphoethanolamine tetradecanoyl ⇌ H+ + Glycerophosphoethanolamine + Myristic acid | cytosol | 3.1.1.5 | TX73_RS07670 or TX73_RS04565 | -
rxn01073_c0: sn-Glycero-3-phosphoethanolamine glycerophosphohydrolase | H2O + Glycerophosphoethanolamine → H+ + Glycerol-3-phosphate + Aminoethanol | cytosol | 3.1.4.2, 3.1.4.46 | TX73_RS16000 | -
rxn00539_c0: ethanolamine ammonia-lyase (acetaldehyde-forming) | Aminoethanol → NH3 + Acetaldehyde | cytosol | 4.3.1.7 | TX73_RS19135 or TX73_RS19125 | -
rxn08806_c0: Lysophospholipase L1 (2-acylglycerophosphoethanolamine, n-C16:0) (periplasm) | H2O + 1-Acyl-sn-glycero-3-phosphoethanolamine hexadecanoyl ⇌ H+ + Palmitate + Glycerophosphoethanolamine | cytosol | 3.1.1.5 | TX73_RS07670 or TX73_RS04565 | -
rxn08813_c0: Lysophospholipase L1 (2-acylglycerophosphoglycerol, n-C16:0) (periplasm) | H2O + 1-Acyl-sn-glycero-3-phosphoglycerol hexadecanoyl ⇌ H+ + Palmitate + Glycerophosphoglycerol | cytosol | 3.1.1.5 | TX73_RS07670 or TX73_RS04565 | -
rxn08848_c0: Lysophospholipase L2 (2-acylglycerophosphoglycerol, n-C16:0) | H2O + 2-Acyl-sn-glycero-3-phosphoglycerol hexadecanoyl ⇌ H+ + Palmitate + Glycerophosphoglycerol | cytosol | 3.1.1.5 | TX73_RS07670 or TX73_RS04565 | -
rxn08815_c0: Lysophospholipase L1 (2-acylglycerophosphoglycerol, n-C18:0) (periplasm) | H2O + 1-Acyl-sn-glycero-3-phosphoglycerol octadecanoyl ⇌ H+ + ocdca + Glycerophosphoglycerol | cytosol | 3.1.1.5 | TX73_RS07670 or TX73_RS04565 | -
rxn08850_c0: Lysophospholipase L2 (2-acylglycerophosphoglycerol, n-C18:0) | H2O + 2-Acyl-sn-glycero-3-phosphoglycerol octadecanoyl ⇌ H+ + ocdca + Glycerophosphoglycerol | cytosol | 3.1.1.5 | TX73_RS07670 or TX73_RS04565 | -
rxn08812_c0: Lysophospholipase L1 (2-acylglycerophosphoglycerol, n-C14:1) (periplasm) | H2O + 1-Acyl-sn-glycero-3-phosphoglycerol tetradec-7-enoyl ⇌ H+ + Glycerophosphoglycerol + tetradecenoate | cytosol | 3.1.1.5 | TX73_RS07670 or TX73_RS04565 | -
rxn08846_c0: Lysophospholipase L2 (2-acylglycerophosphoglycerol, n-C14:0) | H2O + 2-Acyl-sn-glycero-3-phosphoglycerol tetradecanoyl ⇌ H+ + Glycerophosphoglycerol + Myristic acid | cytosol | 3.1.1.5 | TX73_RS07670 or TX73_RS04565 | -
rxn08851_c0: Lysophospholipase L2 (2-acylglycerophosphoglycerol, n-C18:1) | H2O + 2-Acyl-sn-glycero-3-phosphoglycerol octadec-11-enoyl ⇌ H+ + Glycerophosphoglycerol + octadecenoate | cytosol | 3.1.1.5 | TX73_RS07670 or TX73_RS04565 | -
rxn08810_c0: Lysophospholipase L1 (2-acylglycerophosphoglycerol, n-C12:0) (periplasm) | H2O + 1-Acyl-sn-glycero-3-phosphoglycerol dodecanoyl ⇌ H+ + ddca + Glycerophosphoglycerol | cytosol | 3.1.1.5 | TX73_RS07670 or TX73_RS04565 | -
rxn08811_c0: Lysophospholipase L1 (2-acylglycerophosphoglycerol, n-C14:0) (periplasm) | H2O + 1-Acyl-sn-glycero-3-phosphoglycerol tetradecanoyl ⇌ H+ + Glycerophosphoglycerol + Myristic acid | cytosol | 3.1.1.5 | TX73_RS07670 or TX73_RS04565 | -
rxn08816_c0: Lysophospholipase L1 (2-acylglycerophosphoglycerol, n-C18:1) (periplasm) | H2O + 1-Acyl-sn-glycero-3-phosphoglycerol octadec-11-enoyl ⇌ H+ + Glycerophosphoglycerol + octadecenoate | cytosol | 3.1.1.5 | TX73_RS07670 or TX73_RS04565 | -
rxn08849_c0: Lysophospholipase L2 (2-acylglycerophosphoglycerol, n-C16:1) | H2O + 2-Acyl-sn-glycero-3-phosphoglycerol hexadec-9-enoyl ⇌ H+ + Glycerophosphoglycerol + hexadecenoate | cytosol | 3.1.1.5 | TX73_RS07670 or TX73_RS04565 | -
rxn08842_c0: Lysophospholipase L2 (2-acylglycerophosphoethanolamine, n-C16:1) | H2O + 2-Acyl-sn-glycero-3-phosphoethanolamine hexadec-9-enoyl ⇌ H+ + Glycerophosphoethanolamine + hexadecenoate | cytosol | 3.1.1.5 | TX73_RS07670 or TX73_RS04565 | -
rxn08805_c0: Lysophospholipase L1 (2-acylglycerophosphoethanolamine, n-C14:1) (periplasm) | H2O + 1-Acyl-sn-glycero-3-phosphoethanolamine tetradec-7-enoyl ⇌ H+ + Glycerophosphoethanolamine + tetradecenoate | cytosol | 3.1.1.5 | TX73_RS07670 or TX73_RS04565 | -
rxn08085_c0: 1-tetradec-7-enoyl-sn-glycerol 3-phosphate O-acyltransferase (n-C14:1) | H+ + Tetradecenoyl-ACP + 1-tetradec-7-enoyl-sn-glycerol 3-phosphate → ACP + 1,2-ditetradec-7-enoyl-sn-glycerol 3-phosphate | cytosol | 2.3.1.51 | TX73_RS24200 and TX73_RS22095 | -
rxn08296_c0: diacylglycerol kinase (n-C14:1) | ATP + 1,2-Diacyl-sn-glycerol ditetradec-7-enoyl ⇌ ADP + 1,2-ditetradec-7-enoyl-sn-glycerol 3-phosphate | cytosol | 2.7.1.107 | TX73_RS10140 | -
rxn08308_c0: CDP-diacylglycerol synthetase (n-C14:1) | CTP + 1,2-ditetradec-7-enoyl-sn-glycerol 3-phosphate ⇌ PPi + H+ + CDP-1,2-ditetradec-7-enoylglycerol | cytosol | 2.7.7.41 | TX73_RS14875 | -
rxn09207_c0: Phosphatidylserine syntase (n-C14:1) | L-Serine + CDP-1,2-ditetradec-7-enoylglycerol → CMP + 2 H+ + phosphatidylserine ditetradec-7-enoyl | cytosol | 2.7.8.8 | TX73_RS10235 | -
rxn09199_c0: Phosphatidylserine decarboxylase (n-C14:1) | 2 H+ + phosphatidylserine ditetradec-7-enoyl ⇌ CO2 + phosphatidylethanolamine ditetradec-7-enoyl | cytosol | 4.1.1.65 | TX73_RS10230 | -
rxn08088_c0: 1-octadecanoyl-sn-glycerol 3-phosphate O-acyltransferase (n-C18:0) | 2 H+ + Octadecanoyl-ACP + 1-octadecanoyl-sn-glycerol 3-phosphate → ACP + 1,2-dioctadecanoyl-sn-glycerol 3-phosphate | cytosol | 2.3.1.51 | TX73_RS24200 and TX73_RS22095 | -
rxn08311_c0: CDP-diacylglycerol synthetase (n-C18:0) | CTP + 1,2-dioctadecanoyl-sn-glycerol 3-phosphate ⇌ PPi + H+ + CDP-1,2-dioctadecanoylglycerol | cytosol | 2.7.7.41 | TX73_RS14875 | -
rxn09210_c0: Phosphatidylserine syntase (n-C18:0) | L-Serine + CDP-1,2-dioctadecanoylglycerol → CMP + 2 H+ + phosphatidylserine dioctadecanoyl | cytosol | 2.7.8.8 | TX73_RS10235 | -
rxn09202_c0: Phosphatidylserine decarboxylase (n-C18:0) | 2 H+ + phosphatidylserine dioctadecanoyl ⇌ CO2 + phosphatidylethanolamine dioctadecanoyl | cytosol | 4.1.1.65 | TX73_RS10230 | -
rxn08299_c0: diacylglycerol kinase (n-C18:0) | ATP + 1,2-Diacyl-sn-glycerol dioctadecanoyl ⇌ ADP + 1,2-dioctadecanoyl-sn-glycerol 3-phosphate | cytosol | 2.7.1.107 | TX73_RS10140 | -
rxn00758_c0: sn-Glycero-3-phosphocholine glycerophosphohydrolase | H2O + Glycerophosphocholine → H+ + Glycerol-3-phosphate + Choline | cytosol | 3.1.4.2, 3.1.4.46 | TX73_RS16000 | -
rxn08847_c0: Lysophospholipase L2 (2-acylglycerophosphoglycerol, n-C14:1) | H2O + 2-Acyl-sn-glycero-3-phosphoglycerol tetradec-7-enoyl → H+ + Glycerophosphoglycerol + tetradecenoate | cytosol | 3.1.1.5 | TX73_RS07670 or TX73_RS04565 | -
rxn08840_c0: Lysophospholipase L2 (2-acylglycerophosphoethanolamine, n-C14:1) | H2O + 2-Acyl-sn-glycero-3-phosphoethanolamine tetradec-7-enoyl → H+ + Glycerophosphoethanolamine + tetradecenoate | cytosol | 3.1.1.5 | TX73_RS07670 or TX73_RS04565 | -
rxn08808_c0: Lysophospholipase L1 (2-acylglycerophosphoethanolamine, n-C18:0) (periplasm) | H2O + H+ + L-2-Lysophosphatidylethanolamine → Glycerophosphoethanolamine + ocdca | cytosol | 3.1.1.5 | TX73_RS07670 or TX73_RS04565 | -
rxn08819_c0: Lysophospholipase L2 (2-acylglycerophosphotidate, n-C14:1) | H2O + 2-tetradec-7-enoyl-sn-glycerol 3-phosphate → 2 H+ + Glycerol-3-phosphate + tetradecenoate | cytosol | 3.1.1.5 | TX73_RS07670 or TX73_RS04565 | -

Genes: TX73_RS07670, TX73_RS04565, TX73_RS24200, TX73_RS22095, TX73_RS19135, TX73_RS19125, TX73_RS10140, TX73_RS14875, TX73_RS10235, TX73_RS16000, TX73_RS10230, TX73_RS13030, TX73_RS01315, TX73_RS15905, TX73_RS13990, TX73_RS05970, TX73_RS15560, TX73_RS22495